Alternate Carbon Metabolism in Aeromonas hydrophila subsp hydrophila ATCC 7966
Subsystem of EMBL GEMs Aeromonas hydrophila subsp hydrophila ATCC 7966, a genome-scale metabolic model of Aeromonas hydrophila subsp hydrophila ATCC 7966. It holds 104 reactions and 106 genes.
The model file names no subsystems; reactions are grouped by the subsystem or pathway that their identifiers have in BiGG, VMH, KEGG or MetaCyc, so a group may be only a fragment of its pathway.

1. Arabinose-5-phosphate isomerase, EC 5.3.1.13
   D-Ribulose 5-phosphate ⇌ D-Arabinose 5-phosphate  (cytosol)
   Genes: YP_855889.1 or YP_858367.1

2. Alpha-amylase
   1,4-alpha-D-glucan → Maltohexaose  (cytosol)

3. Amylomaltase (maltohexaose), EC 2.4.1.25
   Maltose + Maltohexaose → D-Glucose + Maltoheptaose  (cytosol)
   Genes: YP_858087.1

4. Maltodextrin glucosidase (maltoheptaose), EC 3.2.1.20
   H2O + Maltoheptaose → D-Glucose + Maltohexaose  (cytosol)
   Genes: YP_855028.1 or YP_858572.1

5. Maltodextrin glucosidase (maltohexaose), EC 3.2.1.20
   H2O + Maltohexaose → D-Glucose + Maltopentaose  (cytosol)
   Genes: YP_855028.1 or YP_858572.1

6. Amylomaltase (maltopentaose), EC 2.4.1.25
   Maltose + Maltopentaose → D-Glucose + Maltohexaose  (cytosol)
   Genes: YP_858087.1

7. Maltodextrin phosphorylase (maltohexaose), EC 2.4.1.1
   Maltohexaose + Phosphate ⇌ D-Glucose 1-phosphate + Maltopentaose  (cytosol)
   Genes: YP_856946.1

8. Maltodextrin phosphorylase (maltopentaose), EC 2.4.1.1
   Maltopentaose + Phosphate ⇌ D-Glucose 1-phosphate + Maltotetraose  (cytosol)
   Genes: YP_856946.1

9. Maltodextrin phosphorylase (maltoheptaose), EC 2.4.1.1
   Maltoheptaose + Phosphate ⇌ D-Glucose 1-phosphate + Maltohexaose  (cytosol)
   Genes: YP_856946.1

10. Phosphoglucomutase, EC 5.4.2.5
   D-Glucose 1-phosphate ⇌ D-Glucose 6-phosphate  (cytosol)
   Genes: YP_856075.1 or YP_858246.1

11. UDPglucose--hexose-1-phosphate uridylyltransferase, EC 2.7.7.12
   Alpha-D-Galactose 1-phosphate + UDPglucose ⇌ D-Glucose 1-phosphate + UDPgalactose  (cytosol)
   Genes: YP_858528.1

12. UDPglucose 4-epimerase, EC 5.1.3.2
   UDPglucose ⇌ UDPgalactose  (cytosol)
   Genes: YP_855599.1 or YP_855655.1 or YP_857960.1 or YP_858527.1

13. Amylomaltase (maltotetraose), EC 2.4.1.25
   Maltose + Maltotetraose → D-Glucose + Maltopentaose  (cytosol)
   Genes: YP_858087.1

14. Maltodextrin glucosidase (maltopentaose), EC 3.2.1.74
   H2O + Maltopentaose → D-Glucose + Maltotetraose  (cytosol)
   Genes: YP_855028.1 or YP_858572.1

15. Maltodextrin glucosidase (maltotetraose)
   H2O + Maltotetraose → D-Glucose + Maltotriose  (cytosol)
   Genes: YP_855028.1 or YP_858572.1

16. Amylomaltase (maltotriose), EC 2.4.1.25
   Maltose + Maltotriose → D-Glucose + Maltotetraose  (cytosol)
   Genes: YP_858087.1

17. Maltodextrin glucosidase (maltotriose), EC 3.2.1.20
   H2O + Maltotriose → D-Glucose + Maltose  (cytosol)
   Genes: YP_855028.1 or YP_858572.1

18. Alpha-amylase (periplasm)
   1,4-alpha-D-glucan → Maltohexaose  (periplasm)
   Genes: YP_855756.1

19. Arbutin 6-phosphate glucohydrolase, EC 3.2.1.86
   Arbutin 6-phosphate + H2O → D-Glucose 6-phosphate + Hydroquinone  (cytosol)
   Genes: YP_856621.1

20. N-acetyl-D-galactosamine 1-phosphatase (periplasm), EC 3.1.3.10
   N-Acetyl-D-galactosamine 1-phosphate + H2O → N-Acetyl-D-galactosamine + Phosphate  (periplasm)

21. N-acetylmuramate 6-phosphate hydrolase, EC 4.2.1.126
   N-acetylmuramate 6-phosphate + H2O → N-Acetyl-D-glucosamine 6-phosphate + D-Lactate  (cytosol)
   Genes: YP_854942.1

22. N-acetylglucosamine-6-phosphate deacetylase, EC 3.5.1.25
   N-Acetyl-D-glucosamine 6-phosphate + H2O → Acetate + D-Glucosamine 6-phosphate  (cytosol)
   Genes: YP_856063.1 or YP_856218.1

23. Glucosamine-6-phosphate deaminase, EC 3.5.99.6
   D-Glucosamine 6-phosphate + H2O → D-Fructose 6-phosphate + Ammonium  (cytosol)
   Genes: YP_856064.1

24. D-fructose 6-phosphate phosphatase
   D-Fructose 6-phosphate + H2O → D-Fructose + Phosphate  (cytosol)
   Genes: YP_855015.1

25. Hexokinase (D-fructose:ATP), EC 2.7.1.4
   ATP + D-Fructose → ADP + D-Fructose 6-phosphate + H+  (cytosol)
   Genes: YP_855321.1 or YP_857484.1

26. Mannitol-1-phosphate 5-dehydrogenase, EC 1.1.1.17
   D-Mannitol 1-phosphate + NAD+ ⇌ D-Fructose 6-phosphate + H+ + NADH  (cytosol)
   Genes: YP_855083.1

27. Mannose-6-phosphate isomerase, EC 5.3.1.8
   D-Mannose 6-phosphate ⇌ D-Fructose 6-phosphate  (cytosol)
   Genes: YP_855973.1 or YP_856866.1

28. Adenosine hydrolase, EC 3.2.2.8
   Adenosine + H2O → Adenine + D-Ribose  (cytosol)
   Genes: YP_857454.1

29. Ribokinase, EC 2.7.1.15
   ATP + D-Ribose → ADP + H+ + Alpha-D-Ribose 5-phosphate  (cytosol)
   Genes: YP_854777.1 or YP_856836.1

30. Phosphopentomutase, EC 5.4.2, 5.4.2.2, 5.4.2.7
   Alpha-D-Ribose 1-phosphate ⇌ Alpha-D-Ribose 5-phosphate  (cytosol)
   Genes: YP_858143.1

31. Ribose 5-phosphate phosphatase
   H2O + Alpha-D-Ribose 5-phosphate → Phosphate + D-Ribose  (cytosol)
   Genes: YP_855015.1

32. Alcohol dehydrogenase (methanol), EC 1.1.1.244
   Methanol + NAD+ ⇌ Formaldehyde + H+ + NADH  (cytosol)
   Genes: YP_858428.1

33. Alcohol dehydrogenase (glycerol), EC 1.1.1.72
   D-Glyceraldehyde + H+ + NADH ⇌ Glycerol + NAD+  (cytosol)
   Genes: YP_854741.1 or YP_855037.1 or YP_856044.1

34. Glycerol dehydrogenase, EC 1.1.1.6
   Glycerol + NAD+ → Dihydroxyacetone + H+ + NADH  (cytosol)
   Genes: YP_856930.1 or YP_858439.1

35. Dihydroxyacetone phosphotransferase, EC 2.7.1.121
   Dihydroxyacetone + Phosphoenolpyruvate → Dihydroxyacetone phosphate + Pyruvate  (cytosol)
   Genes: YP_857541.1 and YP_857542.1 and YP_858440.1 and YP_858441.1 and YP_858442.1

36. Alkaline phosphatase, EC 3.1.3.2
   Dihydroxyacetone phosphate + H2O → Dihydroxyacetone + Phosphate  (cytosol)
   Genes: YP_857296.1

37. Glycerol-3-phosphate dehydrogenase (NADP), EC 1.1.1.94
   Glycerol 3-phosphate + NADP+ ⇌ Dihydroxyacetone phosphate + H+ + NADPH  (cytosol)
   Genes: YP_854826.1

38. Tagatose-bisphosphate aldolase, EC 4.1.2.40
   D-Tagatose 1,6-biphosphate ⇌ Dihydroxyacetone phosphate + Glyceraldehyde 3-phosphate  (cytosol)
   Genes: YP_855348.1 and YP_855355.1

39. Methylisocitrate lyase, EC 4.1.3.30
   Methylisocitrate ⇌ Pyruvate + Succinate  (cytosol)
   Genes: YP_856788.1

40. Glycerol kinase, EC 2.7.1.30
   ATP + Glycerol → ADP + Glycerol 3-phosphate + H+  (cytosol)
   Genes: YP_856184.1

41. Glycerol-3-phosphatase, EC 3.1.3.21
   Glycerol 3-phosphate + H2O → Glycerol + Phosphate  (cytosol)
   Genes: YP_855015.1 or YP_857725.1

42. Alcohol dehydrogenase (butanol), EC 1.1.1, 1.1.1.-
   NAD+ + Butanol ⇌ Butanal + H+ + NADH  (cytosol)
   Genes: YP_856044.1

43. Aldehyde dehydrogenase (propanal, NADP)
   H2O + NADP+ + Propanal → 2 H+ + NADPH + Propionate (n-C3:0)  (cytosol)
   Genes: YP_855789.1

44. Acetate-CoA ligase (ADP-forming), EC 6.2.1.13
   ATP + CoA + Propionate (n-C3:0) → ADP + Phosphate + Propanoyl-CoA  (cytosol)
   Genes: YP_857833.1

45. 2-methylcitrate synthase, EC 2.3.3.5
   H2O + Oxaloacetate + Propanoyl-CoA → 2-Methylcitrate + CoA + H+  (cytosol)
   Genes: YP_856789.1

46. 2-methylcitrate dehydratase, EC 4.2.1.79
   2-Methylcitrate → Cis-2-Methylaconitate + H2O  (cytosol)
   Genes: YP_856790.1

47. 2-methylisocitrate dehydratase, EC 4.2.1.99
   Cis-2-Methylaconitate + H2O ⇌ Methylisocitrate  (cytosol)
   Genes: YP_858295.2

48. Phosphate acetyltransferase, EC 2.3.1.8
   Phosphate + Propanoyl-CoA → CoA + Propanoyl phosphate  (cytosol)
   Genes: YP_855431.1

49. Propionate kinase, EC 2.7.2.15
   ADP + Propanoyl phosphate ⇌ ATP + Propionate (n-C3:0)  (cytosol)

50. L-fucose isomerase, EC 5.3.1.3
   D Arabinose ⇌ D-Ribulose  (cytosol)
   Genes: YP_858166.1

51. L-arabinose isomerase, EC 5.3.1.4
   L-Arabinose ⇌ L-Ribulose  (cytosol)
   Genes: YP_856431.1

52. L-ribulokinase (L-ribulose), EC 2.7.1.16
   ATP + L-Ribulose → ADP + H+ + L-Ribulose 5-phosphate  (cytosol)
   Genes: YP_856433.1

53. L-ribulose-phosphate 4-epimerase, EC 5.1.3.4
   L-Ribulose 5-phosphate ⇌ D-Xylulose 5-phosphate  (cytosol)
   Genes: YP_856432.1

54. Arginine deiminase, EC 3.5.3.6
   L-Arginine + H2O → L-Citrulline + Ammonium  (cytosol)
   Genes: YP_858517.1

55. 6-phospho-beta-glucosidase
   H2O + 6pgg c → D-Glucose 6-phosphate + D-Glucose  (cytosol)
   Genes: YP_856621.1

56. 3,5-cyclic-nucleotide phosphodiesterase
   H2O + Cyclic diguanosine monophosphate → H+ + 5-Phosphoguanylyl(3->5)guanosine  (cytosol)
   Genes: YP_854558.1 or YP_856095.1 or YP_856108.1 or YP_856303.1 or YP_856335.1 or YP_856667.1 or YP_856714.1 or YP_857356.1 or YP_857582.1 or YP_857831.1

57. Cytidine hydrolase, EC 3.2.2.8
   Cytidine + H2O → Cytosine + D-Ribose  (cytosol)
   Genes: YP_856004.1 or YP_857454.1

58. 2,3-diaminopropionate amonnia lyase, EC 4.3.1.15
   2,3-diaminopropionate + H2O → 2 Ammonium + Pyruvate  (cytosol)
   Genes: YP_856686.1

59. Diacetylchitobiose-6-phosphate hydrolase
   Diacetylchitobiose-6-phosphate + H2O → N-Acetyl-D-glucosamine + N-Acetyl-D-glucosamine 6-phosphate  (cytosol)

60. D(-)-tartrate dehydratase, EC 4.2.1.81
   D-tartrate → H2O + Oxaloacetate  (cytosol)

61. Fatty acid oxidation (Butanoyl-CoA )
   Butanoyl-CoA + FAD + H2O + NAD+ → Acetoacetyl-CoA + FADH2 + H+ + NADH  (cytosol)
   Genes: YP_854676.1 and YP_856109.1

62. Beta-fructofuranosidase, EC 3.2.1.26
   H2O + Sucrose 6-phosphate → D-Fructose + D-Glucose 6-phosphate  (cytosol)
   Genes: YP_857482.1

63. Formyl-CoA Transferase, EC 2.8.3.16
   Formyl-CoA + Oxalate ⇌ Formate + Oxalyl-CoA  (cytosol)
   Genes: YP_855792.1

64. Fructose-1-phosphate kinase, EC 2.7.1.56
   ATP + D-Fructose 1-phosphate → ADP + D-Fructose 1,6-bisphosphate + H+  (cytosol)
   Genes: YP_856870.1

65. Glycerol-2-phosphate phosphatase, EC 3.1.3.19
   Glycerol 2-phosphate + H2O → Glycerol + Phosphate  (cytosol)
   Genes: YP_856246.1

66. Glycerol 2-phosphate phosphatase (periplasmic), EC 3.1.3.19
   Glycerol 2-phosphate + H2O → Glycerol + Phosphate  (periplasm)
   Genes: YP_854954.1

67. Aldose-1-epimerase, EC 5.1.3.3
   Beta D-Galactose → D-Galactose  (periplasm)
   Genes: YP_855166.1 or YP_858530.1

68. A-galactosidase (melibiose), EC 3.2.1.22
   H2O + Melibiose → D-Galactose + D-Glucose  (cytosol)
   Genes: YP_856428.1 or YP_858572.1

69. Galactokinase, EC 2.7.1.6
   ATP + D-Galactose ⇌ ADP + Alpha-D-Galactose 1-phosphate + H+  (cytosol)
   Genes: YP_858529.1

70. Galactitol-1-phosphate dehydrogenase, EC 1.1.1.251, 1.1.1.
   Galactitol 1-phosphate + NAD+ ⇌ H+ + NADH + D-Tagatose 6-phosphate  (cytosol)

71. Phosphofructokinase, EC 2.7.1.56
   ATP + D-Tagatose 6-phosphate → ADP + H+ + D-Tagatose 1,6-biphosphate  (cytosol)
   Genes: YP_856870.1 or YP_856906.1

72. Gluconokinase, EC 2.7.1.12
   ATP + D-Gluconate → 6-Phospho-D-gluconate + ADP + H+  (cytosol)
   Genes: YP_854816.1

73. Hydroxypyruvate reductase (NADH), EC 1.1.1.81
   H+ + Hydroxypyruvate + NADH → (R)-Glycerate + NAD+  (cytosol)
   Genes: YP_857721.1 or YP_857843.1

74. Tartronate semialdehyde reductase, EC 1.1.1.60
   2-Hydroxy-3-oxopropanoate + H+ + NADH ⇌ (R)-Glycerate + NAD+  (cytosol)
   Genes: YP_855603.1

75. B-galactosidase, EC 3.2.1.23
   H2O + Lactose → D-Galactose + D-Glucose  (cytosol)
   Genes: YP_854732.1 or YP_858525.1

76. Lactaldehyde dehydrogenase, EC 1.2.1.22
   H2O + L-Lactaldehyde + NAD+ → 2 H+ + L-Lactate + NADH  (cytosol)
   Genes: YP_855789.1 or YP_857125.1

77. Malate decarboxylating oxidoreductase (decarboxylating), EC 1.1.1.83
   D-Malate + NAD+ → CO2 + NADH + Pyruvate  (cytosol)

78. 2-Oxobutanoate formate lyase, EC 2.3.1.54
   2-Oxobutanoate + CoA → Formate + Propanoyl-CoA  (cytosol)
   Genes: YP_857643.1 or (YP_855869.1 and YP_855870.1) or (YP_856225.1 and YP_856472.1) or (YP_856225.1 and YP_856472.1 and YP_857643.1)

79. Phenylacetate-CoA ligase, EC 6.2.1.30
   ATP + CoA + Phenylacetic acid → AMP + Phenylacetyl-CoA + Diphosphate  (cytosol)
   Genes: YP_858596.1

80. Phosphoglycolate phosphatase, EC 3.1.3.18
   2-Phosphoglycolate + H2O → Glycolate + Phosphate  (cytosol)
   Genes: YP_855010.1 or YP_856642.1 or YP_856855.1 or YP_857675.1

81. Phosphomannomutase, EC 5.4.2.8
   D-Mannose 1-phosphate ⇌ D-Mannose 6-phosphate  (cytosol)
   Genes: YP_857407.1

82. Mannose 6-phosphate phosphatase
   H2O + D-Mannose 6-phosphate → D-Mannose + Phosphate  (cytosol)
   Genes: YP_855015.1

83. Hexokinase (D-mannose:ATP), EC 2.7.1.7
   ATP + D-Mannose → ADP + H+ + D-Mannose 6-phosphate  (cytosol)
   Genes: YP_855321.1

84. Phosphopentomutase 2 (deoxyribose), EC 5.4.2.7
   2-Deoxy-D-ribose 1-phosphate ⇌ 2-Deoxy-D-ribose 5-phosphate  (cytosol)
   Genes: YP_858143.1

85. Deoxyribose-phosphate aldolase, EC 4.1.2.4
   2-Deoxy-D-ribose 5-phosphate → Acetaldehyde + Glyceraldehyde 3-phosphate  (cytosol)
   Genes: YP_858145.1

86. Aldehyde dehydrogenase (acetaldehyde, NAD), EC 1.2.1.5
   Acetaldehyde + H2O + NAD+ → Acetate + 2 H+ + NADH  (cytosol)
   Genes: YP_855789.1

87. Aldehyde dehydrogenase (acetaldehyde, NADP), EC 1.2.1.5
   Acetaldehyde + H2O + NADP+ → Acetate + 2 H+ + NADPH  (cytosol)
   Genes: YP_855789.1

88. Ribose 5-phosphate phosphatase
   H2O + Alpha-D-Ribose 5-phosphate → Phosphate + D-Ribose  (periplasm)
   Genes: YP_854954.1

89. Sucrose hydrolyzing enzyme, EC 3.2.1.48
   H2O + Sucrose → D-Fructose + D-Glucose  (cytosol)
   Genes: YP_855028.1 or YP_857482.1

90. Taurine dioxygenase, EC 1.14.11.17
   2-Oxoglutarate + O2 + Taurine → Aminoacetaldehyde + CO2 + H+ + Sulfite + Succinate  (cytosol)
   Genes: YP_857443.1

91. Trehalose-6-phosphate hydrolase, EC 3.2.1.93
   H2O + Alpha,alpha'-Trehalose 6-phosphate → D-Glucose 6-phosphate + D-Glucose  (cytosol)
   Genes: YP_858266.1

92. UDP-N-acetyl-D-glucosamine pyrophosphohydrolase (periplasm), EC 3.6.1.45
   H2O + UDP-N-acetyl-D-glucosamine → N-Acetyl-D-glucosamine 1-phosphate + 2 H+ + UMP  (periplasm)

93. UDPgalactose pyrophosphohydrolase, EC 3.6.1.45
   H2O + UDPgalactose → Alpha-D-Galactose 1-phosphate + 2 H+ + UMP  (periplasm)

94. UDPglucose pyrophosphohydrolase, EC 3.6.1.9
   H2O + UDPglucose → D-Glucose 1-phosphate + 2 H+ + UMP  (periplasm)

95. UDP-D-glucuronate pyrophosphohydrolase (periplasm)
   H2O + UDP-D-glucuronate → D-Glucuronate 1-phosphate + 2 H+ + UMP  (periplasm)

96. Uridine hydrolase, EC 3.2.2.3
   H2O + Uridine → D-Ribose + Uracil  (cytosol)
   Genes: YP_856004.1 or YP_857454.1

97. Xylose isomerase, EC 5.3.1.5
   D-Xylose ⇌ D-Xylulose  (cytosol)

98. Xylulokinase, EC 2.7.1.17
   ATP + D-Xylulose → ADP + H+ + D-Xylulose 5-phosphate  (cytosol)
   Genes: YP_856433.1

99. L-xylulokinase, EC 2.7.1.53
   ATP + L-Xylulose → ADP + H+ + L-Xylulose 5-phosphate  (cytosol)
   Genes: YP_856433.1

100. L-xylulose 5-phosphate 3-epimerase, EC 5.1.3.22
   L-Xylulose 5-phosphate → L-Ribulose 5-phosphate  (cytosol)
   Genes: YP_856432.1

101. Gamma-glutamyl-gamma aminobutyric acid dehydrogenase, EC 1.2.1.-
   Gamma-glutamyl-gamma-butyraldehyde + H2O + NADP+ ⇌ Gamma-glutamyl-gamma aminobutyric acid + 2 H+ + NADPH  (cytosol)

102. Gamma-glutamyl-gamma-aminobutyric acid hydrolase, EC 3.5.1.94
   Gamma-glutamyl-gamma aminobutyric acid + H2O → 4-Aminobutanoate + L-Glutamate  (cytosol)
   Genes: YP_855014.1

103. Gamma glutamyl putrescine synthase, EC 6.3.1.11
   ATP + L-Glutamate + Putrescine → ADP + Gamma-glutamyl-putrescine + H+ + Phosphate  (cytosol)
   Genes: YP_858563.1

104. Gamma glutamyl putrescine oxidase
   Gamma-glutamyl-putrescine + H2O + O2 → Gamma-glutamyl-gamma-butyraldehyde + Hydrogen peroxide + Ammonium  (cytosol)
   Genes: YP_857503.1